eciCW773-integrated (HanhanXioyoge/ECOMAP): Reactions with no subsystem (part 5 of 5)
Organism: Corynebacterium glutamicum ATCC 13032
1223 reactions and 276 genes.

- prot_pool => prot_Q8NQ25 in the cytosol. usage_prot_Q8NQ25, no gene assigned.
- prot_pool => prot_Q8NQ22 in the cytosol. usage_prot_Q8NQ22, no gene assigned.
- prot_pool => prot_Q8NQ19 in the cytosol. usage_prot_Q8NQ19, no gene assigned.
- prot_pool => prot_Q8NQ09 in the cytosol. usage_prot_Q8NQ09, no gene assigned.
- prot_pool => prot_Q8NQ08 in the cytosol. usage_prot_Q8NQ08, no gene assigned.
- prot_pool => prot_O87331 in the cytosol. usage_prot_O87331, no gene assigned.
- prot_pool => prot_O87330 in the cytosol. usage_prot_O87330, no gene assigned.
- prot_pool => prot_Q8NPZ7 in the cytosol. usage_prot_Q8NPZ7, no gene assigned.
- prot_pool => prot_Q8NPZ2 in the cytosol. usage_prot_Q8NPZ2, no gene assigned.
- prot_pool => prot_Q8NPZ0 in the cytosol. usage_prot_Q8NPZ0, no gene assigned.
- ATP + L-Threonine + tRNA(Thr) + 0.479142 prot_Q8NPZ0 => AMP + Diphosphate + L-Threonyl-tRNA(Thr) in the cytosol. Threonyl-tRNA synthetase (EC 6.1.1.3), encoded by Cgl1671 and cgtRNA_3541.
- prot_pool => prot_Q8NPU7 in the cytosol. usage_prot_Q8NPU7, no gene assigned.
- prot_pool => prot_Q8NPB8 in the cytosol. usage_prot_Q8NPB8, no gene assigned.
- 2,5-Diamino-6-(ribosylamino)-4-(3H)-pyrimidinone 5'-phosphate + H2O + H+ + 0.70474 prot_Q8NPB8 => 5-Amino-6-(5'-phosphoribosylamino)uracil + Ammonium in the cytosol. diaminohydroxyphosphoribosylaminopryrimidine deaminase (25drapp) (EC 3.5.4.26), encoded by Cgl1896.
- prot_pool => prot_Q8NPB2 in the cytosol. usage_prot_Q8NPB2, no gene assigned.
- prot_pool => prot_Q8NPA9 in the cytosol. usage_prot_Q8NPA9, no gene assigned.
- prot_pool => prot_Q8NPA5 in the cytosol. usage_prot_Q8NPA5, no gene assigned.
- prot_pool => prot_Q45291 in the cytosol. usage_prot_Q45291, no gene assigned.
- prot_pool => prot_Q8NP83 in the cytosol. usage_prot_Q8NP83, no gene assigned.
- prot_pool => prot_Q8NP81 in the cytosol. usage_prot_Q8NP81, no gene assigned.
- prot_pool => prot_Q8NP79 in the cytosol. usage_prot_Q8NP79, no gene assigned.
- prot_pool => prot_Q8NP73 in the cytosol. usage_prot_Q8NP73, no gene assigned.
- prot_pool => prot_P48243 in the cytosol. usage_prot_P48243, no gene assigned.
- prot_pool => prot_P48242 in the cytosol. usage_prot_P48242, no gene assigned.
- prot_pool => prot_P48244 in the cytosol. usage_prot_P48244, no gene assigned.
- prot_pool => prot_P48245 in the cytosol. usage_prot_P48245, no gene assigned.
- prot_pool => prot_Q8NP57 in the cytosol. usage_prot_Q8NP57, no gene assigned.
- prot_pool => prot_P19808 in the cytosol. usage_prot_P19808, no gene assigned.
- prot_pool => prot_P40111 in the cytosol. usage_prot_P40111, no gene assigned.
- prot_pool => prot_P40110 in the cytosol. usage_prot_P40110, no gene assigned.
- prot_pool => prot_Q8NP47 in the cytosol. usage_prot_Q8NP47, no gene assigned.
- prot_pool => prot_Q8NP32 in the cytosol. usage_prot_Q8NP32, no gene assigned.
- prot_pool => prot_Q8NP31 in the cytosol. usage_prot_Q8NP31, no gene assigned.
- prot_pool => prot_Q8NP27 in the cytosol. usage_prot_Q8NP27, no gene assigned.
- 2 S-Adenosyl-L-methionine + Uroporphyrinogen + 0.191725 prot_Q8NP27 => 2 S-Adenosyl-L-homocysteine + dihydrosirohydrochlorin（precorrin 2） + H+ in the cytosol. uroporphyrinogen methyltransferase (EC 2.1.1.107), encoded by Cgl1998.
- prot_pool => prot_O69282 in the cytosol. usage_prot_O69282, no gene assigned.
- prot_pool => prot_Q8NP23 in the cytosol. usage_prot_Q8NP23, no gene assigned.
- prot_pool => prot_Q8NP12 in the cytosol. usage_prot_Q8NP12, no gene assigned.
- prot_pool => prot_Q8NP10 in the cytosol. usage_prot_Q8NP10, no gene assigned.
- prot_pool => prot_Q8NP04 in the cytosol. usage_prot_Q8NP04, no gene assigned.
- prot_pool => prot_P59004 in the cytosol. usage_prot_P59004, no gene assigned.
- prot_pool => prot_Q8NNY9 in the cytosol. usage_prot_Q8NNY9, no gene assigned.
- 2-Methyl-4-amino-5-hydroxymethylpyrimidine diphosphate + 4-Methyl-5-(2-phosphoethyl)-thiazole + H+ + 1.64955 prot_Q8NNY9 => Diphosphate + Thiamin monophosphate in the cytosol. thiamine-phosphate diphosphorylase (EC 2.5.1.3), encoded by Cgl2038.
- prot_pool => prot_Q8NNY6 in the cytosol. usage_prot_Q8NNY6, no gene assigned.
- prot_pool => prot_Q79VF1 in the cytosol. usage_prot_Q79VF1, no gene assigned.
- prot_pool => prot_Q8NNW4 in the cytosol. usage_prot_Q8NNW4, no gene assigned.
- prot_pool => prot_P31026 in the cytosol. usage_prot_P31026, no gene assigned.
- prot_pool => prot_Q8NNV0 in the cytosol. usage_prot_Q8NNV0, no gene assigned.
- prot_pool => prot_Q8NNU9 in the cytosol. usage_prot_Q8NNU9, no gene assigned.
- prot_pool => prot_Q8NNU4 in the cytosol. usage_prot_Q8NNU4, no gene assigned.
- branching glycogen + Phosphate + 0.52203 prot_Q8NNU4 => D-Glucose 1-phosphate in the cytosol. glycogen phosphorylase (EC 2.4.1.1), encoded by Cgl2087.
- Glycogen + Phosphate + 0.52203 prot_Q8NNU4 => D-Glucose 1-phosphate in the cytosol. glycogen phosphorylase (EC 2.4.1.1), encoded by Cgl2087.
- prot_pool => prot_Q46078 in the cytosol. usage_prot_Q46078, no gene assigned.
- ADP + H+ + Phosphoenolpyruvate + 0.0225157 prot_Q46078 => ATP + Pyruvate in the cytosol. pyruvate kinase (EC 2.7.1.40), encoded by Cgl2089.
- prot_pool => prot_Q8NNT9 in the cytosol. usage_prot_Q8NNT9, no gene assigned.
- prot_pool => prot_O31139 in the cytosol. usage_prot_O31139, no gene assigned.
- prot_pool => prot_Q8NNT8 in the cytosol. usage_prot_Q8NNT8, no gene assigned.
- prot_pool => prot_O68602 in the cytosol. usage_prot_O68602, no gene assigned.
- prot_pool => prot_O69043 in the cytosol. usage_prot_O69043, no gene assigned.
- prot_pool => prot_Q9KJU3 in the cytosol. usage_prot_Q9KJU3, no gene assigned.
- prot_pool => prot_Q9KJU4 in the cytosol. usage_prot_Q9KJU4, no gene assigned.
- prot_pool => prot_Q8NNT5 in the cytosol. usage_prot_Q8NNT5, no gene assigned.
- prot_pool => prot_Q8NNS8 in the cytosol. usage_prot_Q8NNS8, no gene assigned.
- Hydroxypyruvate + 0.000559799 prot_Q8NNS8 => 2-Hydroxy-3-oxopropanoate in the cytosol. hydroxypyruvate isomerase (EC 5.3.1.22), encoded by Cgl2109.
- 2-Hydroxy-3-oxopropanoate + 0.000559799 prot_Q8NNS8 => Hydroxypyruvate in the cytosol. hydroxypyruvate isomerase (reversible) (EC 5.3.1.22), encoded by Cgl2109.
- Hydroxypyruvate + 0.000558611 prot_Q8NMU3 => 2-Hydroxy-3-oxopropanoate in the cytosol. hydroxypyruvate isomerase (EC 5.3.1.22), encoded by Cgl2471.
- 2-Hydroxy-3-oxopropanoate + 0.000558611 prot_Q8NMU3 => Hydroxypyruvate in the cytosol. hydroxypyruvate isomerase (reversible) (EC 5.3.1.22), encoded by Cgl2471.
- prot_pool => prot_Q8NNS7 in the cytosol. usage_prot_Q8NNS7, no gene assigned.
- prot_pool => prot_Q04513 in the cytosol. usage_prot_Q04513, no gene assigned.
- L-Threonine + 0.000166121 prot_Q04513 => 2-Oxobutanoate + Ammonium in the cytosol. L-threonine deaminase (EC 4.3.1.19), encoded by Cgl2127.
- prot_pool => prot_Q8NNQ3 in the cytosol. usage_prot_Q8NNQ3, no gene assigned.
- meso-2,6-Diaminoheptanedioate + H+ + 0.834771 prot_Q8NNQ3 => CO2 + L-Lysine in the cytosol. diaminopimelate decarboxylase (EC 4.1.1.20), encoded by Cgl2135.
- prot_pool => prot_Q8NNP5 in the cytosol. usage_prot_Q8NNP5, no gene assigned.
- prot_pool => prot_Q8NNP0 in the cytosol. usage_prot_Q8NNP0, no gene assigned.
- ATP + L-Isoleucine + tRNA(Ile) + 0.405625 prot_Q8NNP0 => AMP + L-Isoleucyl-tRNA(Ile) + Diphosphate in the cytosol. Isoleucyl-tRNA synthetase (EC 6.1.1.5), encoded by Cgl2148 and cgtRNA_3528.
- prot_pool => prot_P94335 in the cytosol. usage_prot_P94335, no gene assigned.
- prot_pool => prot_Q8NNN5 in the cytosol. usage_prot_Q8NNN5, no gene assigned.
- prot_pool => prot_Q8NNN3 in the cytosol. usage_prot_Q8NNN3, no gene assigned.
- prot_pool => prot_Q8NNN2 in the cytosol. usage_prot_Q8NNN2, no gene assigned.
- prot_pool => prot_Q8NNN1 in the cytosol. usage_prot_Q8NNN1, no gene assigned.
- prot_pool => prot_Q8NNN0 in the cytosol. usage_prot_Q8NNN0, no gene assigned.
- prot_pool => prot_Q8NNM2 in the cytosol. usage_prot_Q8NNM2, no gene assigned.
- prot_pool => prot_Q8NNM1 in the cytosol. usage_prot_Q8NNM1, no gene assigned.
- Dimethylallyl diphosphate + Isopentenyl diphosphate + 10.1407 prot_Q8NNM1 => Geranyl diphosphate + Diphosphate in the cytosol. dimethylallyltranstransferase (EC 2.5.1.1), encoded by Cgl2172.
- prot_pool => prot_Q8NNL5 in the cytosol. usage_prot_Q8NNL5, no gene assigned.
- prot_pool => prot_H7C6C4 in the cytosol. usage_prot_H7C6C4, no gene assigned.
- prot_pool => prot_Q8NNK9 in the cytosol. usage_prot_Q8NNK9, no gene assigned.
- prot_pool => prot_Q9AEL8 in the cytosol. usage_prot_Q9AEL8, no gene assigned.
- prot_pool => prot_Q8NNK3 in the cytosol. usage_prot_Q8NNK3, no gene assigned.
- prot_pool => prot_Q8NNK2 in the cytosol. usage_prot_Q8NNK2, no gene assigned.
- prot_pool => prot_Q8NNK1 in the cytosol. usage_prot_Q8NNK1, no gene assigned.
- prot_pool => prot_Q8NNJ9 in the cytosol. usage_prot_Q8NNJ9, no gene assigned.
- prot_pool => prot_Q8NNJ8 in the cytosol. usage_prot_Q8NNJ8, no gene assigned.
- prot_pool => prot_Q8NNJ7 in the cytosol. usage_prot_Q8NNJ7, no gene assigned.
- prot_pool => prot_Q79VE5 in the cytosol. usage_prot_Q79VE5, no gene assigned.
- prot_pool => prot_Q8NNJ4 in the cytosol. usage_prot_Q8NNJ4, no gene assigned.
- Cys-Gly + H2O + 0.00192939 prot_Q8NNJ4 => L-Cysteine + Glycine in the cytosol. alanyl aminopeptidase (cys-gly) (EC 3.4.11.2), encoded by Cgl2205.
- ATP + Glycine + tRNA(Gly) + 1.85339 prot_Q8NNC6 => AMP + Glycyl-tRNA(Gly) + Diphosphate in the cytosol. Glycyl-tRNA synthetase, encoded by Cgl2278 and cgtRNA_3562.
- ATP + Glycine + tRNA(Gly) => AMP + Glycyl-tRNA(Gly) + Diphosphate in the cytosol. Glycyl-tRNA synthetase, encoded by cgtRNA_3565.
- ATP + Glycine + tRNA(Gly) => AMP + Glycyl-tRNA(Gly) + Diphosphate in the cytosol. Glycyl-tRNA synthetase, encoded by cgtRNA_3567.
- ATP + Glycine + tRNA(Gly) => AMP + Glycyl-tRNA(Gly) + Diphosphate in the cytosol. Glycyl-tRNA synthetase, encoded by cgtRNA_3574.
- ATP + Glycine + tRNA(Gly) => AMP + Glycyl-tRNA(Gly) + Diphosphate in the cytosol. Glycyl-tRNA synthetase, encoded by cgtRNA_3587.
- H2O + L-Prolinylglycine + 0.00192939 prot_Q8NNJ4 => Glycine + L-Proline in the cytosol. aminopeptidase (pro-gly) (EC 3.4.11.2), encoded by Cgl2205.
- prot_pool => prot_Q8NNJ2 in the cytosol. usage_prot_Q8NNJ2, no gene assigned.
- prot_pool => prot_Q8NNJ1 in the cytosol. usage_prot_Q8NNJ1, no gene assigned.
- prot_pool => prot_Q8NNJ0 in the cytosol. usage_prot_Q8NNJ0, no gene assigned.
- prot_pool => prot_Q79VE3 in the cytosol. usage_prot_Q79VE3, no gene assigned.
- prot_pool => prot_P23669 in the cytosol. usage_prot_P23669, no gene assigned.
- prot_pool => prot_Q8NNH4 in the cytosol. usage_prot_Q8NNH4, no gene assigned.
- prot_pool => prot_Q8NNH0 in the cytosol. usage_prot_Q8NNH0, no gene assigned.
- prot_pool => prot_Q79VE1 in the cytosol. usage_prot_Q79VE1, no gene assigned.
- prot_pool => prot_Q8NNG5 in the cytosol. usage_prot_Q8NNG5, no gene assigned.
- 2-Phosphoglycolate + H2O + 0.0235607 prot_Q8NNG5 => Glycolate + Phosphate in the cytosol. Phosphoglycolate phosphatase (EC 3.1.3.18), encoded by Cgl2239.
- prot_pool => prot_Q8NNF6 in the cytosol. usage_prot_Q8NNF6, no gene assigned.
- prot_pool => prot_Q8NNF0 in the cytosol. usage_prot_Q8NNF0, no gene assigned.
- prot_pool => prot_Q8NNE9 in the cytosol. usage_prot_Q8NNE9, no gene assigned.
- prot_pool => prot_Q8NND3 in the cytosol. usage_prot_Q8NND3, no gene assigned.
- prot_pool => prot_Q8NND1 in the cytosol. usage_prot_Q8NND1, no gene assigned.
- prot_pool => prot_Q8NNC6 in the cytosol. usage_prot_Q8NNC6, no gene assigned.
- prot_pool => prot_Q8NNC1 in the cytosol. usage_prot_Q8NNC1, no gene assigned.
- prot_pool => prot_Q8NNB2 in the cytosol. usage_prot_Q8NNB2, no gene assigned.
- prot_pool => prot_Q8NNA8 in the cytosol. usage_prot_Q8NNA8, no gene assigned.
- prot_pool => prot_Q8NNA7 in the cytosol. usage_prot_Q8NNA7, no gene assigned.
- prot_pool => prot_Q8NNA1 in the cytosol. usage_prot_Q8NNA1, no gene assigned.
- prot_pool => prot_Q8NN99 in the cytosol. usage_prot_Q8NN99, no gene assigned.
- prot_pool => prot_Q8NN95 in the cytosol. usage_prot_Q8NN95, no gene assigned.
- prot_pool => prot_O06754 in the cytosol. usage_prot_O06754, no gene assigned.
- prot_pool => prot_Q79VE0 in the cytosol. usage_prot_Q79VE0, no gene assigned.
- prot_pool => prot_Q8NN91 in the cytosol. usage_prot_Q8NN91, no gene assigned.
- prot_pool => prot_Q8NN86 in the cytosol. usage_prot_Q8NN86, no gene assigned.
- prot_pool => prot_Q8NN85 in the cytosol. usage_prot_Q8NN85, no gene assigned.
- prot_pool => prot_Q8NN84 in the cytosol. usage_prot_Q8NN84, no gene assigned.
- prot_pool => prot_Q8NN81 in the cytosol. usage_prot_Q8NN81, no gene assigned.
- prot_pool => prot_Q8NN77 in the cytosol. usage_prot_Q8NN77, no gene assigned.
- prot_pool => prot_P42449 in the cytosol. usage_prot_P42449, no gene assigned.
- prot_pool => prot_Q8NN59 in the cytosol. usage_prot_Q8NN59, no gene assigned.
- prot_pool => prot_Q8NN57 in the cytosol. usage_prot_Q8NN57, no gene assigned.
- prot_pool => prot_P0C1E0 in the cytosol. usage_prot_P0C1E0, no gene assigned.
- prot_pool => prot_P0C1E8 in the cytosol. usage_prot_P0C1E8, no gene assigned.
- prot_pool => prot_P0C1E2 in the cytosol. usage_prot_P0C1E2, no gene assigned.
- prot_pool => prot_Q8NN55 in the cytosol. usage_prot_Q8NN55, no gene assigned.
- prot_pool => prot_Q8NN53 in the cytosol. usage_prot_Q8NN53, no gene assigned.
- prot_pool => prot_Q8NN43 in the cytosol. usage_prot_Q8NN43, no gene assigned.
- prot_pool => prot_Q8NN38 in the cytosol. usage_prot_Q8NN38, no gene assigned.
- prot_pool => prot_Q8NN37 in the cytosol. usage_prot_Q8NN37, no gene assigned.
- prot_pool => prot_Q8NN33 in the cytosol. usage_prot_Q8NN33, no gene assigned.
- prot_pool => prot_Q8NN21 in the cytosol. usage_prot_Q8NN21, no gene assigned.
- prot_pool => prot_Q8NMZ0 in the cytosol. usage_prot_Q8NMZ0, no gene assigned.
- prot_pool => prot_Q8NMY7 in the cytosol. usage_prot_Q8NMY7, no gene assigned.
- Cys-Gly + H2O + 0.00351224 prot_Q8NMY7 => L-Cysteine + Glycine in the cytosol. alanyl aminopeptidase (cys-gly) (EC 3.4.11.2), encoded by Cgl2426.
- H2O + L-Prolinylglycine + 0.00351224 prot_Q8NMY7 => Glycine + L-Proline in the cytosol. aminopeptidase (pro-gly) (EC 3.4.11.2), encoded by Cgl2426.
- prot_pool => prot_Q8NMX2 in the cytosol. usage_prot_Q8NMX2, no gene assigned.
- prot_pool => prot_Q79VD9 in the cytosol. usage_prot_Q79VD9, no gene assigned.
- prot_pool => prot_Q8NMV7 in the cytosol. usage_prot_Q8NMV7, no gene assigned.
- H2O + Phosphonate + 0.000498596 prot_Q8NMV7 => H2 + Phosphate in the cytosol. Phosphonate hydrogenase (EC 3.1.3.1), encoded by Cgl2457.
- prot_pool => prot_Q8NMV4 in the cytosol. usage_prot_Q8NMV4, no gene assigned.
- prot_pool => prot_Q8NMV3 in the cytosol. usage_prot_Q8NMV3, no gene assigned.
- prot_pool => prot_Q8NMV1 in the cytosol. usage_prot_Q8NMV1, no gene assigned.
- prot_pool => prot_Q8NMU5 in the cytosol. usage_prot_Q8NMU5, no gene assigned.
- prot_pool => prot_Q8NMU4 in the cytosol. usage_prot_Q8NMU4, no gene assigned.
- prot_pool => prot_Q8NMU3 in the cytosol. usage_prot_Q8NMU3, no gene assigned.
- prot_pool => prot_Q8NMT3 in the cytosol. usage_prot_Q8NMT3, no gene assigned.
- prot_pool => prot_Q8NMT1 in the cytosol. usage_prot_Q8NMT1, no gene assigned.
- prot_pool => prot_Q8NMT0 in the cytosol. usage_prot_Q8NMT0, no gene assigned.
- ATP + D-Gluconate + 0.540058 prot_Q8NMT0 => 6-Phospho-D-gluconate + ADP + H+ in the cytosol. gluconokinase (EC 2.7.1.12), encoded by Cgl2485.
- prot_pool => prot_Q8NMS8 in the cytosol. usage_prot_Q8NMS8, no gene assigned.
- prot_pool => prot_Q8NMS4 in the cytosol. usage_prot_Q8NMS4, no gene assigned.
- apoprotein + CoA + 1.46339 prot_Q8NMS4 => acyl carrier protein + H+ + Adenosine 3',5'-bisphosphate in the cytosol. acyl-carrier protein synthase (EC 2.7.8.7), encoded by Cgl2491.
- prot_pool => prot_Q8NMR5 in the cytosol. usage_prot_Q8NMR5, no gene assigned.
- prot_pool => prot_Q9XDZ7 in the cytosol. usage_prot_Q9XDZ7, no gene assigned.
- prot_pool => prot_Q8NMP9 in the cytosol. usage_prot_Q8NMP9, no gene assigned.
- prot_pool => prot_Q8NMP4 in the cytosol. usage_prot_Q8NMP4, no gene assigned.
- prot_pool => prot_Q79VD7 in the cytosol. usage_prot_Q79VD7, no gene assigned.
- prot_pool => prot_Q79VD6 in the cytosol. usage_prot_Q79VD6, no gene assigned.
- prot_pool => prot_Q8NMP2 in the cytosol. usage_prot_Q8NMP2, no gene assigned.
- prot_pool => prot_Q8NMP0 in the cytosol. usage_prot_Q8NMP0, no gene assigned.
- prot_pool => prot_H7C7J6 in the cytosol. usage_prot_H7C7J6, no gene assigned.
- prot_pool => prot_Q8NMN7 in the cytosol. usage_prot_Q8NMN7, no gene assigned.
- prot_pool => prot_Q8NMN4 in the cytosol. usage_prot_Q8NMN4, no gene assigned.
- H+ + NADPH + Ubiquinone-8 + 0.254572 prot_Q8NMN4 => NADP+ + Ubiquinol-8 in the cytosol. NADPH Quinone Reductase (Ubiquinone-8) (EC 1.6.99.6), encoded by Cgl2537.
- H+ + Menaquinone 8 + NADPH + 0.254572 prot_Q8NMN4 => Menaquinol 8 + NADP+ in the cytosol. NADPH Quinone Reductase (Menaquinone-8) (EC 1.6.99.6), encoded by Cgl2537.
- 2-Demethylmenaquinone 8 + H+ + NADPH + 0.254572 prot_Q8NMN4 => 2-Demethylmenaquinol 8 + NADP+ in the cytosol. NADPH Quinone Reductase (2-Demethylmenaquinone-8) (EC 1.6.99.6), encoded by Cgl2537.
- prot_pool => prot_Q8NMN3 in the cytosol. usage_prot_Q8NMN3, no gene assigned.
- prot_pool => prot_Q8NMN0 in the cytosol. usage_prot_Q8NMN0, no gene assigned.
- prot_pool => prot_Q8NML5 in the cytosol. usage_prot_Q8NML5, no gene assigned.
- prot_pool => prot_Q8NML1 in the cytosol. usage_prot_Q8NML1, no gene assigned.
- prot_pool => prot_Q8NML0 in the cytosol. usage_prot_Q8NML0, no gene assigned.
- prot_pool => prot_Q8NMK8 in the cytosol. usage_prot_Q8NMK8, no gene assigned.
- prot_pool => prot_Q8NMK7 in the cytosol. usage_prot_Q8NMK7, no gene assigned.
- prot_pool => prot_Q8NMK4 in the cytosol. usage_prot_Q8NMK4, no gene assigned.
- prot_pool => prot_Q8NMK3 in the cytosol. usage_prot_Q8NMK3, no gene assigned.
- prot_pool => prot_Q8NMK1 in the cytosol. usage_prot_Q8NMK1, no gene assigned.
- prot_pool => prot_Q8NMK0 in the cytosol. usage_prot_Q8NMK0, no gene assigned.
- prot_pool => prot_Q8NMJ9 in the cytosol. usage_prot_Q8NMJ9, no gene assigned.
- prot_pool => prot_Q8NMJ8 in the cytosol. usage_prot_Q8NMJ8, no gene assigned.
- prot_pool => prot_Q8NMJ3 in the cytosol. usage_prot_Q8NMJ3, no gene assigned.
- prot_pool => prot_Q8NMJ0 in the cytosol. usage_prot_Q8NMJ0, no gene assigned.
- prot_pool => prot_Q8NMI9 in the cytosol. usage_prot_Q8NMI9, no gene assigned.
- prot_pool => prot_Q8NMI5 in the cytosol. usage_prot_Q8NMI5, no gene assigned.
- prot_pool => prot_Q8NMI4 in the cytosol. usage_prot_Q8NMI4, no gene assigned.
- prot_pool => prot_Q8NMI3 in the cytosol. usage_prot_Q8NMI3, no gene assigned.
- prot_pool => prot_Q8NMH8 in the cytosol. usage_prot_Q8NMH8, no gene assigned.
- prot_pool => prot_Q8NMH6 in the cytosol. usage_prot_Q8NMH6, no gene assigned.
- prot_pool => prot_Q8NMH5 in the cytosol. usage_prot_Q8NMH5, no gene assigned.
- prot_pool => prot_Q8NMH3 in the cytosol. usage_prot_Q8NMH3, no gene assigned.
- prot_pool => prot_P46395 in the cytosol. usage_prot_P46395, no gene assigned.
- prot_pool => prot_P46397 in the cytosol. usage_prot_P46397, no gene assigned.
- prot_pool => prot_Q8NMG5 in the cytosol. usage_prot_Q8NMG5, no gene assigned.
- prot_pool => prot_P04964 in the cytosol. usage_prot_P04964, no gene assigned.
- prot_pool => prot_Q8NMF3 in the cytosol. usage_prot_Q8NMF3, no gene assigned.
- prot_pool => prot_Q8NMF1 in the cytosol. usage_prot_Q8NMF1, no gene assigned.
- prot_pool => prot_Q8NME9 in the cytosol. usage_prot_Q8NME9, no gene assigned.
- ATP [cytosol] + H2O [cytosol] + Zinc [cytosol] + 0.991387 prot_Q8NME9 [cytosol] + 0.713943 prot_Q8NME8 [cytosol] + 0.570047 prot_Q8NME7 [cytosol] => ADP [cytosol] + H+ [cytosol] + Phosphate [cytosol] + Zinc [extracellular space]. Zinc (Zn+2) ABC transporter, efflux, encoded by Cgl2628 and Cgl2629 and Cgl2630.
- prot_pool => prot_Q8NME8 in the cytosol. usage_prot_Q8NME8, no gene assigned.
- prot_pool => prot_Q8NME7 in the cytosol. usage_prot_Q8NME7, no gene assigned.
- prot_pool => prot_Q8NMD7 in the cytosol. usage_prot_Q8NMD7, no gene assigned.
- prot_pool => prot_Q8NMD5 in the cytosol. usage_prot_Q8NMD5, no gene assigned.
- H2O + Sucrose 6-phosphate + 1.81823e-06 prot_Q8NMD5 => D-Fructose + D-Glucose 6-phosphate in the cytosol. beta-fructofuranosidase (EC 3.2.1.26), encoded by Cgl2643.
- prot_pool => prot_Q8NMD4 in the cytosol. usage_prot_Q8NMD4, no gene assigned.
- prot_pool => prot_Q8NMD3 in the cytosol. usage_prot_Q8NMD3, no gene assigned.
- prot_pool => prot_Q8NMD2 in the cytosol. usage_prot_Q8NMD2, no gene assigned.
- prot_pool => prot_Q8NMD0 in the cytosol. usage_prot_Q8NMD0, no gene assigned.
- prot_pool => prot_Q8NMB9 in the cytosol. usage_prot_Q8NMB9, no gene assigned.
- prot_pool => prot_Q8NMB8 in the cytosol. usage_prot_Q8NMB8, no gene assigned.
- prot_pool => prot_Q8NMB0 in the cytosol. usage_prot_Q8NMB0, no gene assigned.
- prot_pool => prot_Q8NMA8 in the cytosol. usage_prot_Q8NMA8, no gene assigned.
- prot_pool => prot_Q8NMA4 in the cytosol. usage_prot_Q8NMA4, no gene assigned.
- prot_pool => prot_Q8NM99 in the cytosol. usage_prot_Q8NM99, no gene assigned.
- prot_pool => prot_Q8NM95 in the cytosol. usage_prot_Q8NM95, no gene assigned.
- apoprotein + CoA + 7.22183 prot_Q8NM95 => acyl carrier protein + H+ + Adenosine 3',5'-bisphosphate in the cytosol. acyl-carrier protein synthase (EC 2.7.8.7), encoded by Cgl2683.
- prot_pool => prot_Q8NM92 in the cytosol. usage_prot_Q8NM92, no gene assigned.
- prot_pool => prot_Q8NM91 in the cytosol. usage_prot_Q8NM91, no gene assigned.
- beta-Alanine + ATP + (R)-Pantoate + 2.29281 prot_Q8NM91 => AMP + H+ + (R)-Pantothenate + Diphosphate in the cytosol. pantothenate synthase (EC 6.3.2.1), encoded by Cgl2688.
- prot_pool => prot_Q8NM87 in the cytosol. usage_prot_Q8NM87, no gene assigned.
- prot_pool => prot_Q8NM86 in the cytosol. usage_prot_Q8NM86, no gene assigned.
- prot_pool => prot_Q8NM85 in the cytosol. usage_prot_Q8NM85, no gene assigned.
- 4-Aminobenzoate + 6-hydroxymethyl-dihydropterin pyrophosphate + 73.9551 prot_Q8NM85 => Dihydropteroate + Diphosphate in the cytosol. dihydropteroate synthase (EC 2.5.1.15), encoded by Cgl2694.
- prot_pool => prot_Q8NM84 in the cytosol. usage_prot_Q8NM84, no gene assigned.
- prot_pool => prot_Q8NM82 in the cytosol. usage_prot_Q8NM82, no gene assigned.
- prot_pool => prot_Q6M2E8 in the cytosol. usage_prot_Q6M2E8, no gene assigned.
- Hypoxanthine + 5-Phospho-alpha-D-ribose 1-diphosphate + 0.126103 prot_Q6M2E8 => IMP + Diphosphate in the cytosol. hypoxanthine phosphoribosyltransferase (Hypoxanthine) (EC 2.4.2.8), encoded by Cgl2698.
- prot_pool => prot_Q8NM80 in the cytosol. usage_prot_Q8NM80, no gene assigned.
- prot_pool => prot_Q8NM79 in the cytosol. usage_prot_Q8NM79, no gene assigned.
- prot_pool => prot_Q8NM77 in the cytosol. usage_prot_Q8NM77, no gene assigned.
- prot_pool => prot_Q8NM70 in the cytosol. usage_prot_Q8NM70, no gene assigned.
- H+ + NADH + 2 Nitric oxide + 0.117814 prot_Q8NM70 => H2O + Nitrous oxide + NAD+ in the cytosol. NADH:flavorubredoxin oxidoreductase, encoded by Cgl2709.
- prot_pool => prot_Q8NM66 in the cytosol. usage_prot_Q8NM66, no gene assigned.
- H2O + NADP+ + Succinic semialdehyde + 0.686824 prot_Q8NM66 => 2 H+ + NADPH + Succinate in the cytosol. succinate-semialdehyde dehydrogenase (NADP) (EC 1.2.1.16), encoded by Cgl2713.
- prot_pool => prot_Q8NM51 in the cytosol. usage_prot_Q8NM51, no gene assigned.
- prot_pool => prot_Q8NM50 in the cytosol. usage_prot_Q8NM50, no gene assigned.
- prot_pool => prot_Q8NM49 in the cytosol. usage_prot_Q8NM49, no gene assigned.
- prot_pool => prot_Q8NM48 in the cytosol. usage_prot_Q8NM48, no gene assigned.
- prot_pool => prot_Q8NM47 in the cytosol. usage_prot_Q8NM47, no gene assigned.
- prot_pool => prot_Q8NM46 in the cytosol. usage_prot_Q8NM46, no gene assigned.
- prot_pool => prot_Q8NM44 in the cytosol. usage_prot_Q8NM44, no gene assigned.
- prot_pool => prot_Q8NM42 in the cytosol. usage_prot_Q8NM42, no gene assigned.
- prot_pool => prot_P77845 in the cytosol. usage_prot_P77845, no gene assigned.
- prot_pool => prot_P77844 in the cytosol. usage_prot_P77844, no gene assigned.
- prot_pool => prot_Q8NM23 in the cytosol. usage_prot_Q8NM23, no gene assigned.
- prot_pool => prot_Q8NM16 in the cytosol. usage_prot_Q8NM16, no gene assigned.
- prot_pool => prot_P19537 in the cytosol. usage_prot_P19537, no gene assigned.
- prot_pool => prot_Q8NM11 in the cytosol. usage_prot_Q8NM11, no gene assigned.
- prot_pool => prot_Q8NM08 in the cytosol. usage_prot_Q8NM08, no gene assigned.
- Hydrogen cyanide + Thiosulfate + 0.0182118 prot_Q8NM08 => H+ + Sulfite + Thiocyanate in the cytosol. Cyanide sulfurtransferase (EC 2.8.1.1), encoded by Cgl2776.
- Hydrogen cyanide + Mercaptopyruvate + 0.00137189 prot_Q8NM08 => H+ + Pyruvate + Thiocyanate in the cytosol. 3-mercaptopyruvate sulfurtransferase (EC 2.8.1.2), encoded by Cgl2776.
- prot_pool => prot_Q8NM02 in the cytosol. usage_prot_Q8NM02, no gene assigned.
- prot_pool => prot_Q8NM00 in the cytosol. usage_prot_Q8NM00, no gene assigned.
- prot_pool => prot_Q8NLZ3 in the cytosol. usage_prot_Q8NLZ3, no gene assigned.
- H2O + Xanthosine + 0.189169 prot_Q8NLZ3 => D-Ribose + Xanthine in the cytosol. Xanthosine hydrolase (EC 3.2.2.8), encoded by Cgl2793.
- prot_pool => prot_Q8NLZ0 in the cytosol. usage_prot_Q8NLZ0, no gene assigned.
- H2O + NAD+ + Phenylacetaldehyde + 0.158132 prot_Q8NLZ0 => 2 H+ + NADH + Phenylacetic acid in the cytosol. aldehyde dehydrogenase (phenylacetaldehyde, NAD) (EC 1.2.1.39), encoded by Cgl2796.
- prot_pool => prot_Q8NLY4 in the cytosol. usage_prot_Q8NLY4, no gene assigned.
- prot_pool => prot_Q8NLX9 in the cytosol. usage_prot_Q8NLX9, no gene assigned.
- prot_pool => prot_Q8NLX2 in the cytosol. usage_prot_Q8NLX2, no gene assigned.
- prot_pool => prot_Q8NLX1 in the cytosol. usage_prot_Q8NLX1, no gene assigned.
- prot_pool => prot_Q8NLX0 in the cytosol. usage_prot_Q8NLX0, no gene assigned.
- prot_pool => prot_Q8NLW9 in the cytosol. usage_prot_Q8NLW9, no gene assigned.
- Oxidized ferredoxin + 3 H2O + Hydrogen sulfide + 0.0720085 prot_Q8NLW9 => 6 Reduced ferredoxin + 6 H+ + Sulfite in the cytosol. sulfite reductase (EC 1.8.7.1), encoded by Cgl2817.
- prot_pool => prot_Q8NLW8 in the cytosol. usage_prot_Q8NLW8, no gene assigned.
- prot_pool => prot_Q8NLV7 in the cytosol. usage_prot_Q8NLV7, no gene assigned.
- prot_pool => prot_Q8NLV1 in the cytosol. usage_prot_Q8NLV1, no gene assigned.
- prot_pool => prot_Q8NLU8 in the cytosol. usage_prot_Q8NLU8, no gene assigned.
- prot_pool => prot_Q8NLU2 in the cytosol. usage_prot_Q8NLU2, no gene assigned.
- prot_pool => prot_Q8NLU0 in the cytosol. usage_prot_Q8NLU0, no gene assigned.
- prot_pool => prot_Q8NLT9 in the cytosol. usage_prot_Q8NLT9, no gene assigned.
- dCTP + H2O + H+ + 3.02471 prot_Q8NLT9 => dUTP + Ammonium in the cytosol. dCTP deaminase (EC 3.5.4.13), encoded by Cgl2848.
- prot_pool => prot_Q8NLT0 in the cytosol. usage_prot_Q8NLT0, no gene assigned.
- prot_pool => prot_Q8NLS4 in the cytosol. usage_prot_Q8NLS4, no gene assigned.
- prot_pool => prot_Q8NLR8 in the cytosol. usage_prot_Q8NLR8, no gene assigned.
- prot_pool => prot_Q8NLR6 in the cytosol. usage_prot_Q8NLR6, no gene assigned.
- apoprotein + CoA + 6.4749 prot_Q8NLR6 => acyl carrier protein + H+ + Adenosine 3',5'-bisphosphate in the cytosol. acyl-carrier protein synthase (EC 2.7.8.7), encoded by Cgl2872.
- prot_pool => prot_P0C1D6 in the cytosol. usage_prot_P0C1D6, no gene assigned.
- prot_pool => prot_Q8NLR1 in the cytosol. usage_prot_Q8NLR1, no gene assigned.
- prot_pool => prot_Q8NLQ2 in the cytosol. usage_prot_Q8NLQ2, no gene assigned.
- prot_pool => prot_Q8NLQ1 in the cytosol. usage_prot_Q8NLQ1, no gene assigned.
- prot_pool => prot_Q8NLP9 in the cytosol. usage_prot_Q8NLP9, no gene assigned.
- prot_pool => prot_Q8NLP7 in the cytosol. usage_prot_Q8NLP7, no gene assigned.
- prot_pool => prot_Q8NLP6 in the cytosol. usage_prot_Q8NLP6, no gene assigned.
- ATP + L-Serine + tRNA(Ser) + 3.68825 prot_Q8NLP6 => AMP + Diphosphate + L-Seryl-tRNA(Ser) in the cytosol. Seryl-tRNA synthetase (EC 6.1.1.11), encoded by Cgl2893 and cgtRNA_3534.
- prot_pool => prot_P10341 in the cytosol. usage_prot_P10341, no gene assigned.
- prot_pool => prot_Q8NLN3 in the cytosol. usage_prot_Q8NLN3, no gene assigned.
- prot_pool => prot_Q79VC5 in the cytosol. usage_prot_Q79VC5, no gene assigned.
- prot_pool => prot_Q8NLN1 in the cytosol. usage_prot_Q8NLN1, no gene assigned.
- ADP + H+ + Phosphoenolpyruvate + 2.91453 prot_Q8NLN1 => ATP + Pyruvate in the cytosol. pyruvate kinase (EC 2.7.1.40), encoded by Cgl2910.
- prot_pool => prot_Q8NLN0 in the cytosol. usage_prot_Q8NLN0, no gene assigned.
- prot_pool => prot_Q8NLM3 in the cytosol. usage_prot_Q8NLM3, no gene assigned.
- prot_pool => prot_Q8NLL9 in the cytosol. usage_prot_Q8NLL9, no gene assigned.
- prot_pool => prot_Q8NLL5 in the cytosol. usage_prot_Q8NLL5, no gene assigned.
- L-Methionine Sulfoxide + Reduced thioredoxin + 1.24264 prot_Q8NLL5 => H2O + L-Methionine + Oxidized thioredoxin in the cytosol. L-methionine-S-oxide reductase (EC 1.8.4.5), encoded by Cgl2926.
- ATP + L-Methionine + tRNA(Met) => AMP + L-Methionyl-tRNA (Met) + Diphosphate in the cytosol. Methionyl-tRNA synthetase (EC 6.1.1.10), encoded by cgtRNA_3547.
- ATP + L-Methionine + tRNA(Met) => AMP + L-Methionyl-tRNA (Met) + Diphosphate in the cytosol. Methionyl-tRNA synthetase (EC 6.1.1.10), encoded by cgtRNA_3548.
- ATP + L-Methionine + tRNA(Met) => AMP + L-Methionyl-tRNA (Met) + Diphosphate in the cytosol. Methionyl-tRNA synthetase (EC 6.1.1.10), encoded by cgtRNA_3570.
- prot_pool => prot_Q9APY3 in the cytosol. usage_prot_Q9APY3, no gene assigned.
- prot_pool => prot_Q8NLJ8 in the cytosol. usage_prot_Q8NLJ8, no gene assigned.
- prot_pool => prot_Q8NLI0 in the cytosol. usage_prot_Q8NLI0, no gene assigned.
- prot_pool => prot_Q8NLG6 in the cytosol. usage_prot_Q8NLG6, no gene assigned.
- prot_pool => prot_Q8NLF6 in the cytosol. usage_prot_Q8NLF6, no gene assigned.
- prot_pool => prot_Q8NLE6 in the cytosol. usage_prot_Q8NLE6, no gene assigned.
- prot_pool => prot_Q8NLD8 in the cytosol. usage_prot_Q8NLD8, no gene assigned.
- H+ + NADPH + Ubiquinone-8 + 0.52239 prot_Q8NLD8 => NADP+ + Ubiquinol-8 in the cytosol. NADPH Quinone Reductase (Ubiquinone-8) (EC 1.6.99.6), encoded by Cgl3004.
- H+ + Menaquinone 8 + NADPH + 0.52239 prot_Q8NLD8 => Menaquinol 8 + NADP+ in the cytosol. NADPH Quinone Reductase (Menaquinone-8) (EC 1.6.99.6), encoded by Cgl3004.
- 2-Demethylmenaquinone 8 + H+ + NADPH + 0.52239 prot_Q8NLD8 => 2-Demethylmenaquinol 8 + NADP+ in the cytosol. NADPH Quinone Reductase (2-Demethylmenaquinone-8) (EC 1.6.99.6), encoded by Cgl3004.
- prot_pool => prot_Q8NLD6 in the cytosol. usage_prot_Q8NLD6, no gene assigned.
- prot_pool => prot_Q8NLD5 in the cytosol. usage_prot_Q8NLD5, no gene assigned.
- L-Malate + NAD+ + 0.0874637 prot_Q8NLD5 => CO2 + NADH + Pyruvate in the cytosol. malic enzyme (NAD) (EC 1.1.1.38), encoded by Cgl3007.
- prot_pool => prot_Q8NLD4 in the cytosol. usage_prot_Q8NLD4, no gene assigned.
- ATP + D-Gluconate + 1.57213 prot_Q8NLD4 => 6-Phospho-D-gluconate + ADP + H+ in the cytosol. gluconokinase (EC 2.7.1.12), encoded by Cgl3008.
- prot_pool => prot_Q8NLD0 in the cytosol. usage_prot_Q8NLD0, no gene assigned.
- prot_pool => prot_Q8NLC4 in the cytosol. usage_prot_Q8NLC4, no gene assigned.
- ATP + L-Leucine + tRNA(Leu) + 0.173455 prot_Q8NLC4 => AMP + L-Leucyl-tRNA(Leu) + Diphosphate in the cytosol. Leucyl-tRNA synthetase (EC 6.1.1.4), encoded by Cgl3018 and cgtRNA_3533.
- prot_pool => prot_P06557 in the cytosol. usage_prot_P06557, no gene assigned.
- prot_pool => prot_P06558 in the cytosol. usage_prot_P06558, no gene assigned.
- prot_pool => prot_P06559 in the cytosol. usage_prot_P06559, no gene assigned.
- prot_pool => prot_P06560 in the cytosol. usage_prot_P06560, no gene assigned.
- 1-(2-Carboxyphenylamino)-1-deoxy-D-ribulose 5-phosphate + 1.26319 prot_P06560 => C'-(3-Indolyl)-glycerol 3-phosphate + CO2 + H2O in the cytosol. indoleglycerol phosphate synthetase (EC 4.1.1.48), encoded by Cgl3033.
- prot_pool => prot_P06561 in the cytosol. usage_prot_P06561, no gene assigned.
- prot_pool => prot_P06562 in the cytosol. usage_prot_P06562, no gene assigned.
- prot_pool => prot_Q8NLB2 in the cytosol. usage_prot_Q8NLB2, no gene assigned.
- prot_pool => prot_Q8NL86 in the cytosol. usage_prot_Q8NL86, no gene assigned.
- prot_pool => prot_Q8NL85 in the cytosol. usage_prot_Q8NL85, no gene assigned.
- prot_pool => prot_Q79VC4 in the cytosol. usage_prot_Q79VC4, no gene assigned.
- prot_pool => prot_Q8NL70 in the cytosol. usage_prot_Q8NL70, no gene assigned.
- prot_pool => prot_Q8NL59 in the cytosol. usage_prot_Q8NL59, no gene assigned.
- prot_pool => prot_Q8NL58 in the cytosol. usage_prot_Q8NL58, no gene assigned.
- L-Methionine Sulfoxide + Reduced thioredoxin + 0.0505742 prot_Q8NL58 => H2O + L-Methionine + Oxidized thioredoxin in the cytosol. L-methionine-S-oxide reductase (EC 1.8.4.5), encoded by Cgl3091.